One subsystem of rBioNetDB (TheMEMOLab/SalmonMicrobialGenomeAtlas_SMGA), a genome-scale metabolic model of an organism or community that the file does not name: 27 reactions.
The model file names no subsystems; reactions are grouped by the subsystem or pathway that their identifiers have in BiGG, VMH, KEGG or MetaCyc, so a group may be only a fragment of its pathway.

- O2 + H+ + NADH + Alpha-Linolenoyl-CoA → 2 H2O + NAD+ + Stearidonyl coenzyme A in the cytosol. Fatty acyl-CoA desaturase (n-C18:2CoA -> n-C18:3CoA), no gene assigned.
- 4 NADPH + O2 + 5 H+ + Malonyl CoA C24H33N7O19P3S + Stearidonyl coenzyme A → 3 H2O + 4 NADP+ + CO2 + CoA + Eicosatetranoyl coenzyme A in the cytosol. Fatty-acyl-CoA elongation (n-C20:4CoA), no gene assigned.
- O2 + H+ + NADH + Eicosatetranoyl coenzyme A → 2 H2O + NAD+ + Timnodonyl coenzyme A in the cytosol. Fatty acyl-CoA desaturase (n-C20:4CoA -> n-C20:5CoA), no gene assigned.
- 4 NADPH + O2 + 5 H+ + Malonyl CoA C24H33N7O19P3S + Timnodonyl coenzyme A → 3 H2O + 4 NADP+ + CO2 + CoA + Clupanodonyl CoA in the cytosol. Fatty-acyl-CoA elongation (n-C20:5CoA), no gene assigned.
- O2 + H+ + NADH + Linoleic coenzyme A → 2 H2O + NAD+ + Gamma-linolenoyl-CoA in the cytosol. Linoleoyl-CoA, hydrogen-donor:oxygen oxidoreductase, no gene assigned.
- 4 NADPH + O2 + 5 H+ + Malonyl CoA C24H33N7O19P3S + Gamma-linolenoyl-CoA → 3 H2O + 4 NADP+ + CO2 + CoA + Dihomo-gamma-linolenyl coenzyme A in the cytosol. Fatty-acyl-CoA elongation (n-C18:3CoA), no gene assigned.
- O2 + H+ + NADH + Dihomo-gamma-linolenyl coenzyme A → 2 H2O + NAD+ + C20:4-CoA in the cytosol. Fatty acyl-CoA desaturase (n-C20:3CoA -> n-C20:4CoA), no gene assigned.
- 4 NADPH + O2 + 5 H+ + Malonyl CoA C24H33N7O19P3S + C20:4-CoA → 3 H2O + 4 NADP+ + CO2 + CoA + Adrenyl coenzyme A in the cytosol. Fatty-acyl-CoA elongation (n-C20:4CoA), no gene assigned.
- O2 + H+ + NADH + Tetracosapentaenoyl coenzyme A, n-3 → 2 H2O + NAD+ + Tetracosahexaenoyl coenzyme A in the cytosol. Fatty acyl-CoA desaturase (n-C24:5CoA -> n-C24:6CoA), no gene assigned.
- 2 NADPH + 3 H+ + Malonyl-[acyl-carrier protein] + Octanoyl-ACP (n-C8:0ACP) ⇌ H2O + 2 NADP+ + CO2 + ACP + Decanoyl-ACP (n-C10:0ACP) in the cytosol. Fatty acid biosynthesis (n-C10:0ACP), no gene assigned.
- 2 NADPH + 3 H+ + Malonyl-[acyl-carrier protein] + Decanoyl-ACP (n-C10:0ACP) ⇌ H2O + 2 NADP+ + CO2 + ACP + Dodecanoyl-ACP (n-C12:0ACP) in the cytosol. Fatty-acid biosynthesis (n-C12:0ACP), no gene assigned.
- 2 NADPH + 3 H+ + Malonyl-[acyl-carrier protein] + Palmitoyl-ACP (n-C16:0ACP) ⇌ H2O + 2 NADP+ + CO2 + ACP + Octadecanoyl-ACP (n-C18:0ACP) in the cytosol. Fatty-acid biosynthesis (n-C18:0ACP), no gene assigned.
- 2 NADPH + 3 H+ + Malonyl-[acyl-carrier protein] + Dodecanoyl-ACP (n-C12:0ACP) → H2O + 2 NADP+ + CO2 + ACP + Myristoyl-ACP (n-C14:0ACP) in the cytosol. Fatty-acid biosynthesis (n-C14:0ACP), no gene assigned.
- 6 NADPH + 9 H+ + Acetyl-CoA + 3 Malonyl CoA C24H33N7O19P3S → 3 H2O + 6 NADP+ + 3 CO2 + 3 CoA + Octanoyl-CoA (n-C8:0CoA) in the cytosol. Fatty acyl CoA synthase  n C80CoA   lumped reaction (EC 2.3.1.86), no gene assigned.
- 2 NADPH + 3 H+ + Octanoyl-CoA (n-C8:0CoA) + Malonyl CoA C24H33N7O19P3S → H2O + 2 NADP+ + CO2 + Decanoyl-CoA (n-C10:0CoA) + CoA in the cytosol. Fatty acyl CoA synthase  n C100CoA (EC 2.3.1.86), no gene assigned.
- 2 NADPH + 3 H+ + Decanoyl-CoA (n-C10:0CoA) + Malonyl CoA C24H33N7O19P3S → H2O + 2 NADP+ + CO2 + CoA + Dodecanoyl-CoA (n-C12:0CoA) in the cytosol. Fatty acyl CoA synthase  n C120CoA (EC 2.3.1.86), no gene assigned.
- 2 NADPH + 3 H+ + Dodecanoyl-CoA (n-C12:0CoA) + Malonyl CoA C24H33N7O19P3S → H2O + 2 NADP+ + CO2 + CoA + Tetradecanoyl-CoA (n-C14:0CoA) in the cytosol. Fatty acyl CoA synthase  n C140CoA (EC 2.3.1.86), no gene assigned.
- 2 NADPH + 3 H+ + Tetradecanoyl-CoA (n-C14:0CoA) + Malonyl CoA C24H33N7O19P3S → H2O + 2 NADP+ + CO2 + CoA + Palmitoyl-CoA (n-C16:0CoA) in the cytosol. Fatty acyl CoA synthase  n C160CoA (EC 2.3.1.86), no gene assigned.
- O2 + H+ + NADH + Palmitoyl-CoA (n-C16:0CoA) → 2 H2O + NAD+ + Hexadecenoyl-CoA (n-C16:1CoA) in the cytosol. Palmitoyl-CoA desaturase (n-C16:0CoA -> n-C16:1CoA), no gene assigned.
- 2 NADPH + 3 H+ + Malonyl CoA C24H33N7O19P3S + Palmitoyl-CoA (n-C16:0CoA) → H2O + 2 NADP+ + CO2 + CoA + Stearoyl-CoA (n-C18:0CoA) in the cytosol. Fatty acyl CoA synthase  n C180CoA (EC 2.3.1.86), no gene assigned.
- O2 + H+ + NADH + Stearoyl-CoA (n-C18:0CoA) → 2 H2O + NAD+ + Octadecenoyl-CoA (n-C18:1CoA) in the cytosol. Stearoyl-CoA desaturase (n-C18:0CoA -> n-C18:1CoA), no gene assigned.
- O2 + H+ + NADH + Octadecenoyl-CoA (n-C18:1CoA) → 2 H2O + NAD+ + Linoelaidyl coenzyme A in the cytosol. Fatty acyl-CoA desaturase (n-C18:1CoA -> n-C18:2CoA), no gene assigned.
- O2 + H+ + NADH + Stearoyl-CoA (n-C18:0CoA) → 2 H2O + NAD+ + 11-Octadecenoyl Coenzyme A in the cytosol. Stearoyl-CoA desaturase (n-C18:0CoA -> n-C18:1CoA), no gene assigned.
- O2 + H+ + NADH + 11-Octadecenoyl Coenzyme A → 2 H2O + NAD+ + Linoelaidyl coenzyme A in the cytosol. Fatty acyl-CoA desaturase (n-C18:1CoA -> n-C18:2CoA), no gene assigned.
- O2 + H+ + NADH + Stearoyl-CoA (n-C18:0CoA) → 2 H2O + NAD+ + Trans-Octadec-2-enoyl-CoA in the cytosol. Stearoyl-CoA desaturase (n-C18:0CoA -> n-C18:1CoA), no gene assigned.
- O2 + H+ + NADH + Trans-Octadec-2-enoyl-CoA → 2 H2O + NAD+ + Linoelaidyl coenzyme A in the cytosol. Fatty acyl-CoA desaturase (n-C18:1CoA -> n-C18:2CoA), no gene assigned.
- 14 NADPH + 20 H+ + Acetyl-CoA + 7 Malonyl CoA C24H33N7O19P3S → 6 H2O + 14 NADP+ + 7 CO2 + Hexadecanoate (n-C16:0) + 8 CoA in the cytosol. B-ketoacyl synthetase (palmitate, n-C16:0) (EC 2.3.1.41, 2.3.1.85), no gene assigned.

Subsystem: Fatty acid elongation